Lactobacillus rhamnosus strain Lrh39 (Tjmoutinho/Lactobacillus): Peptidoglycan biosynthesis
Organism: Lacticaseibacillus rhamnosus
7 reactions and 6 genes.
The model file names no subsystems; reactions are grouped by the subsystem or pathway that their identifiers have in BiGG, VMH, KEGG or MetaCyc, so a group may be only a fragment of its pathway.

1. UDP-N-acetylmuramoyl-L-alanyl-D-glutamate:L-lysine gamma-ligase (ADP-forming), EC 6.3.2.7
   ATP + L-Lysine + UDP-N-acetylmuramoyl-L-alanyl-D-glutamate ⇌ ADP + Phosphate + H+ + UDP-N-acetylmuramoyl-L-alanyl-D-glutamyl-L-lysine  (cytosol)
   Genes: 47715_._278_._peg_._2536

2. Undecaprenyl-diphosphate phosphohydrolase, EC 3.6.1.27
   H2O + Bactoprenyl diphosphate → Phosphate + 2 H+ + Undecaprenylphosphate  (cytosol)
   Genes: 47715_._278_._peg_._997

3. UDPMurAc(oyl-L-Ala-D-gamma-Glu-L-Lys-D-Ala-D-Ala):undecaprenyl-phosphate phospho-N-acetylmuramoyl-pentapeptide-transferase, EC 2.7.8.13
   Undecaprenylphosphate + UDPMurAc(oyl-L-Ala-D-gamma-Glu-L-Lys-D-Ala-D-Ala) ⇌ UMP + MurAc(oyl-L-Ala-D-gamma-Glu-L-Lys-D-Ala-D-Ala)-diphospho- undecaprenol  (cytosol)
   Genes: 47715_._278_._peg_._1191

4. UDP-N-acetylmuramoyl-L-alanyl-gamma-D-glutamyl-meso-2,6-diaminopimeloyl-D-alanyl-D-alanine:undecaprenyl-phosphate phospho-N-acetylmuramoyl-pentapeptide-transferase, EC 2.7.8.13
   Undecaprenylphosphate + UDP-N-acetylmuramoyl-L-alanyl-D-glutamyl-6-carboxy-L-lysyl-D-alanyl- D-alanine ⇌ UMP + Undecaprenyl-diphospho-N-acetylmuramoyl-L-alanyl-D-glutamyl-meso-2-6-diaminopimeloyl-D-alanyl-D-alanine  (cytosol)
   Genes: 47715_._278_._peg_._1191

5. UDP-N-acetyl-D-glucosamine:undecaprenyl-diphospho-N-acetylmuramoyl-L-alanyl-gamma-D-glutamyl-meso-2,6-diaminopimeloyl-D-alanyl-D-alanine 4-beta-N-acetylglucosaminlytransferase, EC 2.4.1.227
   UDP-N-acetylglucosamine + Undecaprenyl-diphospho-N-acetylmuramoyl-L-alanyl-D-glutamyl-meso-2-6-diaminopimeloyl-D-alanyl-D-alanine ⇌ UDP + Undecaprenyl-diphospho-N-acetylmuramoyl--N-acetylglucosamine-L-ala-D-glu-meso-2-6-diaminopimeloyl-D-ala-D-ala  (cytosol)
   Genes: 47715_._278_._peg_._1193 or 47715_._278_._peg_._1194

6. UDP-N-acetyl-D-glucosamine:N-acetyl-alpha-D-muramyl(oyl-L-Ala-gamma-D-Glu-L-Lys-D-Ala-D-Ala)-diphosphoundecaprenol 4-beta-N-acetylglucosaminlytransferase, EC 2.4.1.227
   UDP-N-acetylglucosamine + MurAc(oyl-L-Ala-D-gamma-Glu-L-Lys-D-Ala-D-Ala)-diphospho- undecaprenol ⇌ UDP + Undecaprenyl-diphospho-N-acetylmuramoyl-(N-acetylglucosamine)-L-alanyl-gamma-D-glutamyl-L-lysyl-D-alanyl-D-alanine  (cytosol)
   Genes: 47715_._278_._peg_._1193 or 47715_._278_._peg_._1194

7. Undecaprenyl-diphospho-N-acetylmuramoyl-(N-acetylglucosamine)-L-alanyl-gamma-D-glutamyl-L-lysyl-D-alanyl-D-alanine:ammonia ligase (ADP-forming), EC 6.3.5.-
   ATP + NH3 + Undecaprenyl-diphospho-N-acetylmuramoyl-(N-acetylglucosamine)-L-alanyl-gamma-D-glutamyl-L-lysyl-D-alanyl-D-alanine → ADP + Phosphate + H+ + Undecaprenyl-diphospho-N-acetylmuramoyl-(N-acetylglucosamine)-L-alanyl-D-isoglutaminyl-L-lysyl-D-alanyl-D-alanine  (cytosol)
   Genes: 47715_._278_._peg_._878